One subsystem of iHol (Cecilio8422/iHol_GSMM), a genome-scale metabolic model of an organism or community that the file does not name: 4 reactions and 3 genes.

- 3-dehydroshikimate + NADPH + H+ => NADP+ + shikimate in the cytosol. SHIKIMATE-5-DEHYDROGENASE-RXN (EC 1.1.1.25), encoded by Rhimi1_1_292964 or Rhimi1_1_198079.
- ATP + shikimate => ADP + H+ + shikimate-3-phosphate in the cytosol. SHIKIMATE-KINASE-RXN (EC 2.7.1.71), encoded by Rhimi1_1_292964 or Rhimi1_1_198079.
- phosphoenolpyruvate + shikimate-3-phosphate => 5-enolpyruvyl-shikimate-3-phosphate + phosphate in the cytosol. 2.5.1.19-RXN, encoded by Rhimi1_1_292964 or Rhimi1_1_198079.
- 5-enolpyruvyl-shikimate-3-phosphate => chorismate + phosphate in the cytosol. CHORISMATE-SYNTHASE-RXN (EC 4.2.3.5), encoded by Rhimi1_1_245457.

Genes: Rhimi1_1_245457, Rhimi1_1_292964, Rhimi1_1_198079

Subsystem: chorismate biosynthesis I